One subsystem of GCA_002222615.2 (dienerlab/2026_strain_course), a genome-scale metabolic model of an organism or community that the file does not name: 9 reactions and 2 genes.

1. AMP:diphosphate phospho-D-ribosyltransferase, EC 2.4.2.7
   PRPP + Adenine => H+ + AMP + PPi  (cytosol)
   Genes: CP022412_2_770
   KEGG R00190; MetaNetX MNXR95482

2. IMP:diphosphate phospho-D-ribosyltransferase, EC 2.4.2.8
   PRPP + HYXN => H+ + PPi + IMP  (cytosol)
   KEGG R01132; MetaNetX MNXR100752

3. GMP:diphosphate 5-phospho-alpha-D-ribosyltransferase, EC 2.4.2.22
   PRPP + Guanine => H+ + PPi + GMP  (cytosol)
   Genes: CP022412_2_770
   KEGG R01229; MetaNetX MNXR100409

4. XMP:pyrophosphate phosphoribosyltransferase, EC 2.4.2.22
   PRPP + XAN => H+ + PPi + XMP  (cytosol)
   Genes: CP022412_2_2058
   KEGG R02142; MetaNetX MNXR105243

5. 1-(5'-Phosphoribosyl)-5-amino-4-imidazolecarboxamide:pyrophosphate phosphoribosyltransferase, EC 2.4.2.7
   PRPP + 5-Amino-4-imidazolecarboxyamide => H+ + PPi + AICAR  (cytosol)
   Genes: CP022412_2_770
   KEGG R04378; MetaNetX MNXR95483

6. adenine phosphoribosyltransferase, EC 2.4.2.7
   H+ + PPi + AICAR <=> PRPP + C04051  (cytosol)
   Genes: CP022412_2_770
   KEGG R04378; MetaNetX MNXR95483

7. 6-thioinosine 5'-monophosphate:diphosphate phospho-D-ribosyltransferase, EC 2.4.2.8
   PRPP + Mercaptopurine <=> PPi + 6-Thioinosine 5'-monophosphate  (cytosol)
   KEGG R08237; MetaNetX MNXR95099

8. 6-methylthiopurine 5'-monophosphate ribonucleotide:diphosphate phospho-D-ribosyltransferase, EC 2.4.2.8
   PRPP + 6-Methylmercaptopurine => PPi + 6-Methylthioinosine-5'-monophosphate  (cytosol)
   KEGG R08238; MetaNetX MNXR111796

9. 6-thioguanosine monophosphate:diphosphate phospho-D-ribosyltransferase, EC 2.4.2.8
   PRPP + Thioguanine <=> PPi + 6-Thioguanosine monophosphate  (cytosol)
   KEGG R08245; MetaNetX MNXR104799

Subsystem: adenine salvage